Nitrogen metabolism in Vibrio natriegens
Subsystem of Vibrio-natriegens-CCUG16371-LB-M9 (27410/27410-2020-group-project-group-7_vibrio-natriegens), a genome-scale metabolic model of Vibrio natriegens. It holds 17 reactions and 20 genes.
The model file names no subsystems; reactions are grouped by the subsystem or pathway that their identifiers have in BiGG, VMH, KEGG or MetaCyc, so a group may be only a fragment of its pathway.

1. 4-(2-Aminoethyl)-1,2-benzenediol:oxygen oxidoreductase(deaminating)(flavin-containing), EC 1.4.99.4
   Dopamine + H2O + O2 → 3,4-Dihydroxyphenylacetaldehyde + Hydrogen peroxide + Ammonium  (periplasm)

2. Allantoinase, EC 3.5.2.5
   Allantoin + H2O → Allantoate + H+  (cytosol)
   Genes: WP_065299612.1

3. GLYCL 2, EC 2.1.2.10
   CO2 + 5,10-Methylenetetrahydrofolate + NADH + Ammonium → Glycine + NAD+ + 5,6,7,8-Tetrahydrofolate  (cytosol)
   Genes: WP_020334943.1

4. Nitrate reductase (Ubiquinol-8)
   Ubiquinol-8 [cytosol] + Nitrate [periplasm] → Ubiquinone-8 [cytosol] + H2O [periplasm] + Nitrite [periplasm]
   Genes: (WP_014233790.1 and WP_014233791.1 and WP_065303352.1) or (WP_014233790.1 and WP_014233791.1 and WP_014234929.1 and WP_065303352.1 and WP_065303961.1)

5. Nitrite Reductase (Ubiquinole-8, periplasm)
   3 Ubiquinol-8 [cytosol] + 2 H+ [periplasm] + Nitrite [periplasm] → 3 Ubiquinone-8 [cytosol] + 2 H2O [periplasm] + Ammonium [periplasm]
   Genes: WP_065302622.1

6. Nitrite Reductase (Menaquinole-8, periplasm)
   3 Menaquinol 8 [cytosol] + 2 H+ [periplasm] + Nitrite [periplasm] → 3 Menaquinone 8 [cytosol] + 2 H2O [periplasm] + Ammonium [periplasm]
   Genes: WP_065302622.1

7. Nitrate reductase (Menaquinol-8) (periplasm), EC 1.7.99.4
   Menaquinol 8 [cytosol] + Nitrate [periplasm] → Menaquinone 8 [cytosol] + H2O [periplasm] + Nitrite [periplasm]
   Genes: WP_014233790.1 and WP_014233791.1 and WP_065303352.1

8. Nitric oxide dioxygenase, EC 1.14.12.17
   NADH + 2 Nitric oxide + 2 O2 → H+ + NAD+ + 2 Nitrate  (cytosol)
   Genes: WP_065302959.1

9. Ferredoxin-nitrate reductase, EC 1.7.7.2
   2 H+ + Nitrate + 2 Reduced ferredoxin → H2O + Nitrite + 2 Oxidized ferredoxin  (cytosol)
   Genes: WP_065303472.1

10. Nitrite reductase (NADH)
   4 H+ + 3 NADH + Nitrite → H2O + 3 NAD+ + Ammonium hydroxide  (cytosol)
   Genes: WP_076633424.1

11. Nitrite reductase (NADPH), EC 1.7.1.4
   4 H+ + 3 NADPH + Nitrite → H2O + 3 NADP+ + Ammonium hydroxide  (cytosol)
   Genes: WP_076633424.1

12. Nitrate reductase (Cytochrome c) periplasmic
   4 H+ [cytosol] + Nitrate [cytosol] + 2 Ferrocytochrome C [cytosol] → H2O [cytosol] + Nitrite [cytosol] + 2 H+ [periplasm] + 2 Ferricytochrome c [cytosol]

13. Nitric oxide dioxygenase, EC 1.14.12.17
   NADPH + 2 Nitric oxide + 2 O2 → H+ + NADP+ + 2 Nitrate  (cytosol)
   Genes: WP_065302959.1

14. Nitric oxide reductase (rubredoxin)
   2 H+ + 2 Nitric oxide + 2 Rubredoxin reduced → H2O + Nitrous oxide + 2 Rubredoxin oxidized  (cytosol)

15. Nitrous oxide reductase (nadh), EC 1.7.99.6
   H+ + Nitrous oxide + NADH → H2O + NAD+ + Nitrogen  (cytosol)
   Genes: WP_065302210.1

16. Nitrogenase
   16 ATP + 16 H2O + 4 Ferredoxin (reduced form 4:2) + Nitrogen → 16 ADP + 6 H+ + H2 + 2 Ammonium + 16 Phosphate + 4 Ferredoxin (oxidized form 4:2)  (cytosol)
   Genes: WP_014234010.1 and WP_020333808.1 and WP_020333811.1 and WP_020333833.1 and WP_065303473.1 and WP_065303475.1 and WP_086027209.1

17. Ureidoglycolate hydrolase, EC 3.5.3.19
   2 H+ + H2O + (-)-Ureidoglycolate → CO2 + Glyoxylate + 2 Ammonium  (cytosol)
   Genes: WP_065302551.1

Genes: WP_065299612.1, WP_020334943.1, WP_065302210.1, WP_065303472.1, WP_014234010.1, WP_020333808.1, WP_020333811.1, WP_020333833.1, WP_065303473.1, WP_065303475.1, WP_086027209.1, WP_014233790.1, WP_014233791.1, WP_065303352.1, WP_014234929.1, WP_065303961.1, WP_065302959.1, WP_065302622.1, WP_076633424.1, WP_065302551.1